Amino sugar and nucleotide sugar metabolism in Clostridium celatum (metagenomic species pangenome msp_1351)
Subsystem of Gut microbiome atlas model msp_1351, a genome-scale metabolic model of Clostridium celatum (metagenomic species pangenome msp_1351). It holds 17 reactions.
The model file names no subsystems; reactions are grouped by the subsystem or pathway that their identifiers have in BiGG, VMH, KEGG or MetaCyc, so a group may be only a fragment of its pathway.

- H2O + Chitobiose -> 2 N-Acetyl-D-glucosamine in the cytosol. Hexosaminidase (EC 3.2.1.52), no gene assigned.
- ATP + N-Acetyl-D-glucosamine -> ADP + N-Acetyl-D-glucosamine 6-phosphate in the cytosol. ATP:N-acetyl-D-glucosamine 6-phosphotransferase (EC 2.7.1.59), no gene assigned.
- H2O + N-Acetyl-D-glucosamine 6-phosphate -> Acetate + D-Glucosamine phosphate in the cytosol. N-Acetyl-D-glucosamine-6-phosphate amidohydrolase (EC 3.5.1.25), no gene assigned.
- H2O + D-Glucosamine phosphate <-> NH3 + D-fructose-6-phosphate in the cytosol. D-Glucosamine-6-phosphate ketol-isomerase(deaminating) (EC 3.5.99.6), no gene assigned.
- D-Glucosamine1-phosphate <-> D-Glucosamine phosphate in the cytosol. D-Glucosamine 1-phosphate 1,6-phosphomutase (EC 5.4.2.10, 5.4.2.2), no gene assigned.
- H+ + N-Acetyl-D-glucosamine + Protein N-pros-phosphohistidine -> N-Acetyl-D-glucosamine 6-phosphate + Protein histidine in the cytosol. Protein-N(pai)-phosphohistidine:sugar N(pai)-phosphotransferase (EC 2.7.1.69), no gene assigned.
- ATP + GLUM -> ADP + D-Glucosamine phosphate in the cytosol. ATP:D-glucosamine phosphotransferase (EC 2.7.1.1, 2.7.1.8), no gene assigned.
- H2O + Phosphoenolpyruvate + N-Acetylmannosamine 6-phosphate -> Phosphate + H+ + N-Acetylneuraminate 9-phosphate in the cytosol. N-Acetylneuraminate 9-phosphate pyruvate-lyase (EC 2.5.1.56, 2.5.1.57), no gene assigned.
- Acetyl-CoA + D-Glucosamine1-phosphate -> CoA + H+ + N-Acetyl-D-glucosamine1-phosphate in the cytosol. Acetyl-CoA:D-glucosamine-1-phosphate N-acetyltransferase (EC 2.3.1.157, 2.3.1.4), no gene assigned.
- UTP + N-Acetyl-D-glucosamine1-phosphate <-> PPi + UDP-N-acetylglucosamine in the cytosol. UTP:N-acetyl-alpha-D-glucosamine-1-phosphate uridylyltransferase (EC 2.7.7.23), no gene assigned.
- UDP-N-acetylglucosamine <-> UDP-N-acetyl-D-mannosamine in the cytosol. UDP-N-acetyl-D-glucosamine 2-epimerase (EC 5.1.3.14), no gene assigned.
- H2O + UDP-N-acetyl-D-mannosamine -> UDP + N-Acetyl-D-mannosamine in the cytosol. rxn01953 (EC 3.1.4.-, 5.1.3.14), no gene assigned.
- H2O + Phosphoenolpyruvate + N-Acetyl-D-mannosamine -> Phosphate + H+ + Neu5Ac in the cytosol. N-Acetylneuraminate pyruvate-lyase (pyruvate-phosphorylating) (EC 2.5.1.56, 4.1.3.19), no gene assigned.
- UDP-N-acetylglucosamine + Phosphoenolpyruvate <-> Phosphate + H+ + UDP-N-acetylglucosamine enolpyruvate in the cytosol. Phosphoenolpyruvate:UDP-N-acetyl-D-glucosamine (EC 2.5.1.7), no gene assigned.
- NADH + H+ + UDP-N-acetylglucosamine enolpyruvate -> NAD + UDP-MurNAc in the cytosol. UDP-N-acetylmuramate:NADP+ oxidoreductase (EC 1.1.1.158), no gene assigned.
- NADPH + H+ + UDP-N-acetylglucosamine enolpyruvate -> NADP + UDP-MurNAc in the cytosol. UDP-N-acetylmuramate:NADP+ oxidoreductase (EC 1.1.1.158), no gene assigned.
- H2O + MurNAc 6-phosphate -> D-Lactate + N-Acetyl-D-glucosamine 6-phosphate in the cytosol. N-acetylmuramate 6-phosphate hydrolase (EC 4.2.1.126), no gene assigned.